Mus musculus (SchroederLabWSU/ecMMU1868-TPS): Glyoxylate and dicarboxylate metabolism
Organism: Mus musculus
46 reactions and 29 genes.

1. Glyoxylate oxidase
   Glyoxylate + H2O + NAD+ + 0.0221931 prot_A0A1B0GQX5 => 2 H+ + NADH + Oxalate  (cytoplasm)
   Genes: Ldha

2. Glyoxylate oxidase
   Glyoxylate + H2O + NAD+ + 0.735765 prot_A0A140LHE8 => 2 H+ + NADH + Oxalate  (cytoplasm)
   Genes: Uevld

3. Glyoxylate oxidase
   Glyoxylate + H2O + NAD+ + 0.0212487 prot_A0A0N4SVV8 + 0.0221931 prot_A0A1B0GQX5 => 2 H+ + NADH + Oxalate  (cytoplasm)
   Genes: Ldhb and Ldha

4. Glyoxylate oxidase
   Glyoxylate + H2O + NAD+ + 0.00960148 prot_Q7TNG8 => 2 H+ + NADH + Oxalate  (cytoplasm)
   Genes: Ldhd

5. Glyoxylate oxidase
   Glyoxylate + H2O + NAD+ + 0.0422433 prot_Q8BVP2 => 2 H+ + NADH + Oxalate  (cytoplasm)
   Genes: Ldhal6b

6. Glyoxylate oxidase
   Glyoxylate + H2O + NAD+ + 0.0212487 prot_A0A0N4SVV8 => 2 H+ + NADH + Oxalate  (cytoplasm)
   Genes: Ldhb

7. Glyoxylate oxidase
   Glyoxylate + H2O + NAD+ + 0.0252944 prot_D3YVR7 => 2 H+ + NADH + Oxalate  (cytoplasm)
   Genes: Ldhc

8. Glycolate dehydrogenase (NADP), EC 1.1.1.79
   Glyoxylate + H+ + NADPH + 816.787 prot_B0R075 => Glycolate + NADP+  (cytoplasm)
   Genes: Grhpr

9. Glycolate dehydrogenase (NADP), mitochondrial, EC 1.1.1.79
   Glyoxylate [mitochondrion] + H+ [mitochondrion] + NADPH [mitochondrion] + 0.915963 prot_standard [cytoplasm] => Glycolate [mitochondrion] + NADP+ [mitochondrion]

10. (S)-2-hydroxy-acid oxidase, EC 1.1.3.15
   Glycolate [peroxisome] + Oxygen [peroxisome] + 0.344311 prot_Q3UNU6 [cytoplasm] => Glyoxylate [peroxisome] + Hydrogen Peroxide [peroxisome]
   Genes: Hao2

11. Glyoxylate oxidase, peroxisomal, EC 1.2.3.5
   Glyoxylate [peroxisome] + H2O [peroxisome] + Oxygen [peroxisome] + 13.7219 prot_Q3UEE8 [cytoplasm] => Hydrogen Peroxide [peroxisome] + H+ [peroxisome] + Oxalate [peroxisome]
   Genes: Hao1

12. Glyoxylate oxidase, peroxisomal, EC 1.2.3.5
   Glyoxylate [peroxisome] + H2O [peroxisome] + Oxygen [peroxisome] + 12.9428 prot_Q3UNU6 [cytoplasm] => Hydrogen Peroxide [peroxisome] + H+ [peroxisome] + Oxalate [peroxisome]
   Genes: Hao2

13. (S)-2-hydroxy-acid oxidase, EC 1.1.3.15
   Glycolate [peroxisome] + Oxygen [peroxisome] + 0.365037 prot_Q3UEE8 [cytoplasm] => Glyoxylate [peroxisome] + Hydrogen Peroxide [peroxisome]
   Genes: Hao1

14. Hydroxypyruvate decarboxylase, EC 4.1.1.40
   H+ + 3-Hydroxypyruvate + 0.915963 prot_standard => CO2 + Glycolaldehyde  (cytoplasm)

15. D-Fructose 1-phosphate D-glyceraldehyde-3-phosphate-lyase (reversible), EC 4.1.2.19
   Dihydroxyacetone Phosphate + Glycolaldehyde + 6266.67 prot_A6ZI44 => D-Xylulose 1-Phosphate  (cytoplasm)
   Genes: Aldoa

16. D-Fructose 1-phosphate D-glyceraldehyde-3-phosphate-lyase, EC 4.1.2.19
   0.209939 prot_A6ZI44 + D-Xylulose 1-Phosphate => Dihydroxyacetone Phosphate + Glycolaldehyde  (cytoplasm)
   Genes: Aldoa

17. D-Fructose 1-phosphate D-glyceraldehyde-3-phosphate-lyase (reversible), EC 4.1.2.19
   Dihydroxyacetone Phosphate + Glycolaldehyde + 5489.03 prot_Q3TJ66 => D-Xylulose 1-Phosphate  (cytoplasm)
   Genes: Aldob

18. D-Fructose 1-phosphate D-glyceraldehyde-3-phosphate-lyase, EC 4.1.2.19
   0.183887 prot_Q3TJ66 + D-Xylulose 1-Phosphate => Dihydroxyacetone Phosphate + Glycolaldehyde  (cytoplasm)
   Genes: Aldob

19. D-Fructose 1-phosphate D-glyceraldehyde-3-phosphate-lyase (reversible), EC 4.1.2.19
   Dihydroxyacetone Phosphate + Glycolaldehyde + 5471.53 prot_P05063 => D-Xylulose 1-Phosphate  (cytoplasm)
   Genes: Aldoc

20. D-Fructose 1-phosphate D-glyceraldehyde-3-phosphate-lyase, EC 4.1.2.19
   0.183301 prot_P05063 + D-Xylulose 1-Phosphate => Dihydroxyacetone Phosphate + Glycolaldehyde  (cytoplasm)
   Genes: Aldoc

21. Glycolaldehyde dehydrogenase, EC 1.2.1.21
   Glycolaldehyde + H2O + NAD+ + 0.486927 prot_B7ZN13 => Glycolate + 2 H+ + NADH  (cytoplasm)
   Genes: Aldh3a1

22. Glycolaldehyde dehydrogenase, EC 1.2.1.21
   Glycolaldehyde + H2O + NAD+ + 3.24983 prot_Q3UIA4 => Glycolate + 2 H+ + NADH  (cytoplasm)
   Genes: Aldh1a3

23. Glycolaldehyde dehydrogenase, EC 1.2.1.21
   Glycolaldehyde + H2O + NAD+ + 12.3919 prot_A7VL18 => Glycolate + 2 H+ + NADH  (cytoplasm)
   Genes: Aldh9a1

24. Glycolaldehyde dehydrogenase, EC 1.2.1.21
   Glycolaldehyde + H2O + NAD+ + 3.27697 prot_Q62148 => Glycolate + 2 H+ + NADH  (cytoplasm)
   Genes: Aldh1a2

25. Glycolaldehyde dehydrogenase, EC 1.2.1.21
   Glycolaldehyde + H2O + NAD+ + 5.12172 prot_B1ATI0 => Glycolate + 2 H+ + NADH  (cytoplasm)
   Genes: Aldh3a2

26. Glycolaldehyde dehydrogenase, EC 1.2.1.21
   Glycolaldehyde + H2O + NAD+ + 0.630674 prot_A0A087WS45 => Glycolate + 2 H+ + NADH  (cytoplasm)
   Genes: Aldh3b3

27. Glycolaldehyde dehydrogenase, EC 1.2.1.21
   Glycolaldehyde + H2O + NAD+ + 12.2646 prot_E9Q3E1 => Glycolate + 2 H+ + NADH  (cytoplasm)
   Genes: Aldh3b2

28. Glycolaldehyde dehydrogenase, EC 1.2.1.21
   Glycolaldehyde + H2O + NAD+ + 1.68194 prot_Q3TX25 => Glycolate + 2 H+ + NADH  (cytoplasm)
   Genes: Aldh3b1

29. Glycolaldehyde dehydrogenase, EC 1.2.1.21
   Glycolaldehyde + H2O + NAD+ + 12.6083 prot_P24549 => Glycolate + 2 H+ + NADH  (cytoplasm)
   Genes: Aldh1a1

30. Glycolaldehyde dehydrogenase, EC 1.2.1.21
   Glycolaldehyde + H2O + NAD+ + 3.11991 prot_E9Q1G1 => Glycolate + 2 H+ + NADH  (cytoplasm)
   Genes: Aldh7a1

31. Hydroxypyruvate decarboxylase, mitochondria, EC 4.1.1.40
   H+ [mitochondrion] + 3-Hydroxypyruvate [mitochondrion] + 0.915963 prot_standard [cytoplasm] => CO2 [mitochondrion] + Glycolaldehyde [mitochondrion]

32. Glycolaldehyde dehydrogenase, mitochondrial, EC 1.2.1.21
   Glycolaldehyde [mitochondrion] + H2O [mitochondrion] + NAD+ [mitochondrion] + 1.7579 prot_A0A1Y7VJ32 [cytoplasm] => Glycolate [mitochondrion] + 2 H+ [mitochondrion] + NADH [mitochondrion]
   Genes: Aldh6a1

33. Glycolaldehyde dehydrogenase, mitochondrial, EC 1.2.1.21
   Glycolaldehyde [mitochondrion] + H2O [mitochondrion] + NAD+ [mitochondrion] + 0.225314 prot_B2RS41 [cytoplasm] => Glycolate [mitochondrion] + 2 H+ [mitochondrion] + NADH [mitochondrion]
   Genes: Aldh5a1

34. Glycolaldehyde dehydrogenase, mitochondrial, EC 1.2.1.21
   Glycolaldehyde [mitochondrion] + H2O [mitochondrion] + NAD+ [mitochondrion] + 0.113814 prot_Q6P9Q7 [cytoplasm] => Glycolate [mitochondrion] + 2 H+ [mitochondrion] + NADH [mitochondrion]
   Genes: Aldh4a1

35. Glycolaldehyde dehydrogenase, mitochondrial, EC 1.2.1.21
   Glycolaldehyde [mitochondrion] + H2O [mitochondrion] + NAD+ [mitochondrion] + 3.85007 prot_D3Z0B4 [cytoplasm] => Glycolate [mitochondrion] + 2 H+ [mitochondrion] + NADH [mitochondrion]
   Genes: Aldh18a1

36. Glycolaldehyde dehydrogenase, mitochondrial, EC 1.2.1.21
   Glycolaldehyde [mitochondrion] + H2O [mitochondrion] + NAD+ [mitochondrion] + 0.115055 prot_A0A0G2JF60 [cytoplasm] => Glycolate [mitochondrion] + 2 H+ [mitochondrion] + NADH [mitochondrion]
   Genes: Aldh2

37. Glycolaldehyde dehydrogenase, mitochondrial, EC 1.2.1.21
   Glycolaldehyde [mitochondrion] + H2O [mitochondrion] + NAD+ [mitochondrion] + 13.3225 prot_Q9CZS1 [cytoplasm] => Glycolate [mitochondrion] + 2 H+ [mitochondrion] + NADH [mitochondrion]
   Genes: Aldh1b1

38. Hydroxypyruvate Reductase (NADH)
   3 H+ + 2 3-Hydroxypyruvate + NADH + 0.0252944 prot_D3YVR7 => 2 (S)-Glycerate + NAD+  (cytoplasm)
   Genes: Ldhc

39. Hydroxypyruvate Reductase (NADH)
   3 H+ + 2 3-Hydroxypyruvate + NADH + 0.00960148 prot_Q7TNG8 => 2 (S)-Glycerate + NAD+  (cytoplasm)
   Genes: Ldhd

40. Hydroxypyruvate Reductase (NADH)
   3 H+ + 2 3-Hydroxypyruvate + NADH + 0.0212487 prot_A0A0N4SVV8 => 2 (S)-Glycerate + NAD+  (cytoplasm)
   Genes: Ldhb

41. Hydroxypyruvate Reductase (NADH)
   3 H+ + 2 3-Hydroxypyruvate + NADH + 0.0422433 prot_Q8BVP2 => 2 (S)-Glycerate + NAD+  (cytoplasm)
   Genes: Ldhal6b

42. Hydroxypyruvate Reductase (NADH)
   3 H+ + 2 3-Hydroxypyruvate + NADH + 0.0221931 prot_A0A1B0GQX5 => 2 (S)-Glycerate + NAD+  (cytoplasm)
   Genes: Ldha

43. Hydroxypyruvate Reductase (NADH)
   3 H+ + 2 3-Hydroxypyruvate + NADH + 0.0212487 prot_A0A0N4SVV8 + 0.0221931 prot_A0A1B0GQX5 => 2 (S)-Glycerate + NAD+  (cytoplasm)
   Genes: Ldhb and Ldha

44. Hydroxypyruvate reductase (NADPH), EC 1.1.1.79, 1.1.1.81
   H+ + 3-Hydroxypyruvate + NADPH + 79.2663 prot_B0R075 => D-Glycerate + NADP+  (cytoplasm)
   Genes: Grhpr

45. Glycerate kinase, EC 2.7.1.165, 2.7.1.31
   ATP + D-Glycerate + 0.915963 prot_standard => 2-Phospho-D-Glycerate + ADP + H+  (cytoplasm)

46. Ketohexokinase (D-xylulose)
   ATP + 1.32296 prot_Q9CPP1 + D-Xylulose => ADP + H+ + D-Xylulose 1-Phosphate  (cytoplasm)
   Genes: Khk